beta-Alanine metabolism in an organism or community that the file does not name
Subsystem of ReconX (opencobra/cobratoolbox), a genome-scale metabolic model of an organism or community that the file does not name. It holds 11 reactions and 30 genes.

1. 3-hydroxyisobutyryl-CoA hydrolase, EC 3.1.2.4
   water + 3-Hydroxypropionyl-CoA → proton + 3-hydroxypropionate + Coenzyme A  (cytosol)
   Genes: '(26275.1) or (26275.2)'
   Evidence: PMID 8824301

2. Aspartate 1-decarboxylase, EC 4.1.1.15
   proton + L-aspartate(1-) → carbon dioxide + beta-alanine  (cytosol)
   Genes: '(2571.1) or (2571.2)'
   Note: The E. coli enzyme contains a pyruvoyl group.

3. Beta-Aminopropion aldehyde:NAD+ oxidoreductase (m), EC 1.5.1.12
   water + Nicotinamide adenine dinucleotide + beta-Aminopropion aldehyde → 2 proton + Nicotinamide adenine dinucleotide - reduced + beta-alanine  (mitochondrion)
   Genes: '(8659.2) or (217.1) or (8659.1) or (219.1)'

4. 3-Aminopropanoate:2-oxoglutarate aminotransferase (m), EC 2.6.19.4
   2-oxoglutarate(2-) + beta-alanine ⇌ L-glutamate(1-) + 3-oxopropanoate  (mitochondrion)
   Genes: '(18.1) or (18.2)'
   Evidence: PMID 15304357

5. Nalpha-(beta-alanyl)-L-histidine hydrolase IR, EC 3.4.13.3
   water + carnosine → beta-alanine + L-histidine  (cytosol)
   Genes: '84735.1'
   Evidence: PMID 4026801
   Note: NAME        Nalpha-(beta-alanyl)-L-histidine hydrolase DEFINITION  Carnosine + H2O <=> beta-Alanine + L-Histidine SAB made irreversible for human

6. 3-Hydroxypropionyl-CoA hydro-lyase, mitochondria, EC 4.2.1.17
   water + Propenoyl-CoA → 3-Hydroxypropionyl-CoA  (mitochondrion)
   Genes: '(1892.1) or (3030.1) and (3032.1) or (549.1)'
   Evidence: PMID 8824301
   Note: SAB made up name because name in KEGG seemed wrong. in vitro assay

7. Propenoyl-CoA hydrolase (x), EC 4.2.1.17
   water + Propenoyl-CoA → 3-Hydroxypropionyl-CoA  (peroxisome)
   Genes: '1962.1'
   Evidence: PMID 8188243
   Note: SAB made up name because name in KEGG seemed wrong

8. Spermidine:(acceptor) oxidoreductase, EC 1.5.99.6
   water + dioxygen + Spermidine → 1,3-Diaminopropane + hydrogen peroxide + 4-Aminobutanal  (cytosol)
   Genes: ''
   Evidence: PMID 10657958

9. 1,3-Diaminopropane:oxygen oxidoreductase (deaminating), EC 1.4.3.6
   1,3-Diaminopropane + water + dioxygen → beta-Aminopropion aldehyde + hydrogen peroxide + ammonium  (cytosol)
   Genes: '(8639.1) or (26.1) or (314.2) or (314.1)'
   Evidence: PMID 15035803, 8920635, 9653080

10. Beta-Aminopropion aldehyde NAD+ oxidoreductase, EC 1.2.1.36
   water + beta-Aminopropion aldehyde + Nicotinamide adenine dinucleotide → 2 proton + Nicotinamide adenine dinucleotide - reduced + beta-alanine  (cytosol)
   Genes: '(8854.2) or (501.1) or (216.1) or (224.1) or (8854.3) or (223.1) or (8854.1)'
   Evidence: PMID 12586697

11. Aminobutyraldehyde dehydrogenase, EC 1.2.1.19
   water + Nicotinamide adenine dinucleotide + 4-Aminobutanal → 2 proton + Nicotinamide adenine dinucleotide - reduced + gamma-aminobutyric acid  (cytosol)
   Genes: '223.1'
   Evidence: PMID 8786138

Genes: ', 8639.1, 26.1, 314.2, 314.1, 26275.1, 26275.2, '223.1', 18.1, 18.2, 2571.1, 2571.2, 8854.2, 501.1, 216.1, 224.1, 8854.3, 223.1, 8854.1, 8659.2, 217.1, 8659.1, 219.1, '84735.1', 1892.1, 3030.1, 3032.1, 549.1, '1962.1', ''